One subsystem of Path2Models BMID000000142704, a genome-scale metabolic model of Streptococcus suis (strain GZ1): 1 reaction and 1 gene.
The model assigns no subsystems; reactions are grouped by the KEGG pathway of their KEGG reaction, so a group may be only a fragment of its pathway. Arrows are two-way because the pipeline did not curate directions.

reaction | equation | compartment | EC | gene rule | PMID
dTDPglucose 4,6-hydro-lyase | H2O + dTDP-4-dehydro-6-deoxy-alpha-D-glucose <-> dTDP-alpha-D-glucose | intracellular | 4.2.1.46 | SSGZ1_1149 | -

Subsystem: Biosynthesis of vancomycin group antibiotics